AGORA2 Bifidobacterium animalis lactis Bi 07: Methionine and cysteine metabolism
Organism: Bifidobacterium animalis lactis Bi 07
18 reactions and 21 genes.

reaction | equation | compartment | EC | gene rule | PMID
5MTHCYST: Methyltransferase | 5 Methyltetrahydropteroyltri L glutamate + S-Adenosyl-L-homocysteine + H+ ⇌ S-Adenosyl-L-methionine + Tetrahydropteroyltri L glutamate | cytosol | 2.1.1.- | 742729.5.peg.889 | -
AHCYSNS_r: S-adenosylhomocysteine nucleosidase reversible | S-Adenosyl-L-homocysteine + H2O ⇌ Adenine + S-Ribosyl-L-homocysteine | cytosol | 3.2.2.9 | 742729.5.peg.354 and 742729.5.peg.354 | -
RHCCE: S-ribosylhomocysteine cleavage enzyme | S-Ribosyl-L-homocysteine → 4,5-dihydroxy-2,3-pentanedione + L-homocysteine | cytosol | 4.4.1.21 | 742729.5.peg.597 | -
AHSERL3: O-Acetyl-L-homoserine acetate-lyase | O-Acetyl-L-homoserine + Reduced thioredoxin + thiosulfate(2-) ⇌ Acetate + H+ + L-homocysteine + Sulfite + Oxidized thioredoxin | cytosol | 2.5.1.49 | 742729.5.peg.1069 or 742729.5.peg.445 or 742729.5.peg.513 | -
CYSS3r: cysteine synthase (Thiosulfate) | O-Acetyl-L-serine + Reduced thioredoxin + thiosulfate(2-) ⇌ Acetate + L-cysteine + H+ + Sulfite + Oxidized thioredoxin | cytosol | 2.5.1.47 | 742729.5.peg.577 | -
CYSDS: Cysteine Desulfhydrase | L-cysteine + H2O → Hydrogen sulfide + Ammonium + Pyruvate | cytosol | 4.4.1.1 | 742729.5.peg.576 or 742729.5.peg.444 | -
AHSERL2: O-acetylhomoserine (thiol)-lyase | O-Acetyl-L-homoserine + Hydrogen sulfide → Acetate + H+ + L-homocysteine | cytosol | 2.5.1.49 | 742729.3.1052.peg or 742729.3.437.peg or 742729.3.438.peg | -
CYSTS: Cystathionine Beta-Synthase | L-homocysteine + L-serine → L-cystathionine + H2O | cytosol | 4.2.1.22 | 742729.3.568_8.peg | -
CYSTGL: Cystathionine G-Lyase | L-cystathionine + H2O → 2-Oxobutanoate + L-cysteine + Ammonium | cytosol | 4.4.1.1 | 742729.5.peg.444 or 742729.5.peg.576 | -
CYSTL: cystathionine b-lyase | L-cystathionine + H2O → L-homocysteine + Ammonium + Pyruvate | cytosol | 4.4.1.8 | 742729.3.939_12.peg | -
MTHPTGHM: 5 methyltetrahydropteroyltriglutamate homocysteine S methyltransferase | 5 Methyltetrahydropteroyltri L glutamate + L-homocysteine → L-methionine + Tetrahydropteroyltri L glutamate | cytosol | 2.1.1.14 | 742729.3.874_18.peg | -
METAT: Methionine Adenosyltransferase | ATP + H2O + L-methionine → S-Adenosyl-L-methionine + phosphate + Diphosphate | cytosol | 2.5.1.6 | 742729.5.peg.645 | -
METSOXR1r: L-methionine-S-oxide reductase, reversible | L-Methionine Sulfoxide + Reduced thioredoxin ⇌ H2O + L-methionine + Oxidized thioredoxin | cytosol | 1.8.4.13, 1.8.4.14 | 742729.5.peg.1051 | -
CYSS: cysteine synthase | O-Acetyl-L-serine + Hydrogen sulfide → Acetate + L-cysteine + H+ | cytosol | 2.5.1.47 | 742729.3.568_8.peg | -
SHSL2: O-succinylhomoserine lyase (H2S), irreversible | Hydrogen sulfide + O-Succinyl-L-homoserine → H+ + L-homocysteine + Succinate | cytosol | 4.2.99.9 | 742729.5.peg.513 or 742729.5.peg.445 or 742729.5.peg.1069 or 742729.5.peg.446 | -
HSERTA: homoserine O-trans-acetylase | Acetyl-CoA + L-homoserine ⇌ O-Acetyl-L-homoserine + CoA | cytosol | 2.3.1.31 | 742729.3.1419.peg | -
SERATi: Serine acetyltransferase (EC 2.3.1.30) | Acetyl-CoA + L-serine → O-Acetyl-L-serine + CoA | cytosol | 2.3.1.30 | 742729.3.169_4.peg | -
r0060: L-Serine Ammonia-Lyase Ec:4.3.1.17 | L-serine → Ammonium + Pyruvate | cytosol | 4.3.1.17 | 742729.5.peg.1016 | -

Genes: 742729.5.peg.889, 742729.5.peg.354, 742729.3.1052.peg, 742729.3.437.peg, 742729.3.438.peg, 742729.5.peg.1069, 742729.5.peg.445, 742729.5.peg.513, 742729.5.peg.576, 742729.5.peg.444, 742729.3.568_8.peg, 742729.5.peg.577, 742729.3.939_12.peg, 742729.3.1419.peg, 742729.5.peg.645, 742729.5.peg.1051, 742729.3.874_18.peg, 742729.5.peg.597, 742729.3.169_4.peg, 742729.5.peg.446, 742729.5.peg.1016